One subsystem of Path2Models BMID000000142140, a genome-scale metabolic model of Dactylococcopsis salina PCC 8305: 12 reactions and 12 genes.
The model assigns no subsystems; reactions are grouped by the KEGG pathway of their KEGG reaction, so a group may be only a fragment of its pathway. Arrows are two-way because the pipeline did not curate directions.

reaction | equation | compartment | EC | gene rule | PMID
ATP:L-aspartate 4-phosphotransferase | ATP + L-aspartate(1-) <=> 4-phosphonato-L-aspartic acid(2-) + ADP | intracellular | 2.7.2.4 | Dacsa_2685 | -
L-Aspartate-4-semialdehyde:NADP+ oxidoreductase (phosphorylating) | H(+) + 4-phosphonato-L-aspartic acid(2-) + NADPH <=> L-aspartate 4-semialdehyde + NADP(+) + phosphate | intracellular | 1.2.1.11 | Dacsa_2348 | -
L-Homoserine:NAD+ oxidoreductase | H(+) + NADH(2-) + L-aspartate 4-semialdehyde <=> L-homoserine zwitterion + NAD(+) | intracellular | 1.1.1.3 | Dacsa_0194 | -
L-homoserine:NADP+ oxidoreductase | H(+) + L-aspartate 4-semialdehyde + NADPH <=> L-homoserine zwitterion + NADP(+) | intracellular | 1.1.1.3 | Dacsa_0194 | -
2,3,4,5-Tetrahydrodipicolinate:NADP+ oxidoreductase | H(+) + NADPH + (S)-2,3-dihydrodipicolinate <=> (S)-2,3,4,5-tetrahydrodipicolinate(2-) + NADP(+) | intracellular | 1.3.1.26 | Dacsa_2508 | -
LL-2,6-diaminoheptanedioate:2-oxoglutarate aminotransferase | H(+) + H2O + (S)-2,3,4,5-tetrahydrodipicolinate(2-) + L-glutamate <=> 2-oxoglutarate + (2S,6S)-2,6-diaminopimelic acid dizwitterion | intracellular | 2.6.1.83 | Dacsa_0864 or Dacsa_2050 or Dacsa_3303 | -
LL-2,6-Diaminoheptanedioate 2-epimerase | (2S,6S)-2,6-diaminopimelic acid dizwitterion <=> meso-2,6-diaminopimelic acid dizwitterion | intracellular | 5.1.1.7 | Dacsa_3630 | -
meso-2,6-diaminoheptanedioate carboxy-lyase (L-lysine-forming) | H(+) + meso-2,6-diaminopimelic acid dizwitterion <=> CO(2) + L-lysinium(1+) | intracellular | 4.1.1.20 | Dacsa_0797 | -
UDP-N-acetylmuramoyl-L-alanyl-D-glutamate:(L)-meso-2,6-diaminoheptanedioate gamma-ligase (ADP-forming) | H(+) + UDP-N-acetylmuramoyl-L-alanyl-D-gamma-glutamyl-meso-2,6-diaminoheptanedioate(4-) + ADP + phosphate <=> ATP + meso-2,6-diaminopimelic acid dizwitterion + UDP-N-acetylmuramoyl-L-alanyl-D-glutamate(4-) | intracellular | 6.3.2.13 | Dacsa_3433 | -
2,3,4,5-Tetrahydrodipicolinate:NAD+ oxidoreductase | H(+) + NADH(2-) + (S)-2,3-dihydrodipicolinate <=> (S)-2,3,4,5-tetrahydrodipicolinate(2-) + NAD(+) | intracellular | 1.3.1.26 | Dacsa_2508 | -
L-aspartate-4-semialdehyde hydro-lyase [adding pyruvate and cyclizing; (2S,4S)-4-hydroxy-2,3,4,5-tetrahydrodipicolinate-forming] | pyruvate + L-aspartate 4-semialdehyde <=> H(+) + H2O + (4S)-4-hydroxy-2,3,4,5-tetrahydro-(2S)-dipicolinate | intracellular | 4.3.3.-, 4.3.3.7 | Dacsa_2347 | -
UDP-N-acetylmuramoyl-L-alanyl-D-glutamyl-meso-2,6-diaminoheptanedioate:D-alanyl-D-alanine ligase(ADP-forming) | H(+) + UDP-N-acetylmuramoyl-L-alanyl-D-glutamyl-6-carboxy-L-lysyl-D-alanyl-D-alanine + ADP + phosphate <=> UDP-N-acetylmuramoyl-L-alanyl-D-gamma-glutamyl-meso-2,6-diaminoheptanedioate(4-) + ATP + D-alanyl-D-alanine | intracellular | 6.3.2.10, 6.3.2.15 | Dacsa_0801 | -

Genes: Dacsa_2685, Dacsa_2348, Dacsa_0194, Dacsa_0864, Dacsa_2050, Dacsa_3303, Dacsa_0801, Dacsa_2347, Dacsa_2508, Dacsa_3630, Dacsa_0797, Dacsa_3433

Subsystem: Lysine biosynthesis